Tyrosine, Tryptophan, and Phenylalanine Metabolism in Clostridium sulfidigenes 113A
Subsystem of EMBL GEMs Clostridium sulfidigenes 113A, a genome-scale metabolic model of Clostridium sulfidigenes 113A. It holds 13 reactions and 20 genes.
The model file names no subsystems; reactions are grouped by the subsystem or pathway that their identifiers have in BiGG, VMH, KEGG or MetaCyc, so a group may be only a fragment of its pathway.

reaction | equation | compartment | EC | gene rule | PMID
DDPA: 3-deoxy-D-arabino-heptulosonate 7-phosphate synthetase | D-Erythrose 4-phosphate + H2O + Phosphoenolpyruvate => 2-Dehydro-3-deoxy-D-arabino-heptonate 7-phosphate + Phosphate | cytosol | 2.5.1.54 | WP_035129311.1 | -
DHQS: 3-dehydroquinate synthase | 2-Dehydro-3-deoxy-D-arabino-heptonate 7-phosphate => 3-Dehydroquinate + Phosphate | cytosol | 4.2.3.4 | WP_035134737.1 | -
DHQTi: 3-dehydroquinate dehydratase, irreversible | 3-Dehydroquinate => 3-Dehydroshikimate + H2O | cytosol | 4.2.1.10 | WP_035130162.1 | -
SHK3Dr: Shikimate dehydrogenase | 3-Dehydroshikimate + H+ + NADPH <=> NADP+ + Shikimate | cytosol | 1.1.1.282 | WP_035130160.1 | -
SHKK: Shikimate kinase | ATP + Shikimate => ADP + H+ + Shikimate 5-phosphate | cytosol | 2.7.1.71 | WP_035134743.1 or WP_051824161.1 | -
PSCVT: 3-phosphoshikimate 1-carboxyvinyltransferase | Phosphoenolpyruvate + Shikimate 5-phosphate <=> 5-O-(1-Carboxyvinyl)-3-phosphoshikimate + Phosphate | cytosol | 2.5.1.19 | WP_035134739.1 | -
CHORS: Chorismate synthase | 5-O-(1-Carboxyvinyl)-3-phosphoshikimate => Chorismate + Phosphate | cytosol | 4.2.3.5 | WP_035134741.1 | -
CHORM: Chorismate mutase | Chorismate => Prephenate | cytosol | 5.4.99.5 | WP_035129311.1 or WP_084178052.1 | -
PPNDH: Prephenate dehydratase | H+ + Prephenate => CO2 + H2O + Phenylpyruvate | cytosol | 4.2.1.91 | WP_084178052.1 | -
IOR2b: Indolepyruvate ferredoxin oxidoreductase (phenylpyvurate) | CoA + Phenylpyruvate + Ferredoxin (oxidized form 4:2) <=> CO2 + H+ + Phenylacetyl-CoA + Ferredoxin (reduced form 4:2) | cytosol | - | (WP_035134373.1 and WP_035134374.1) or (WP_035133400.1 and WP_035133402.1 and WP_035133404.1 and WP_035133406.1) | -
PHETA1: Phenylalanine transaminase | 2-Oxoglutarate + L-Phenylalanine <=> L-Glutamate + Phenylpyruvate | cytosol | 2.6.1.9 | WP_035128742.1 or WP_035132155.1 or WP_035132852.1 or WP_035132982.1 | -
TYRTA: Tyrosine transaminase | 2-Oxoglutarate + L-Tyrosine <=> 3-(4-Hydroxyphenyl)pyruvate + L-Glutamate | cytosol | 2.6.1.1, 2.6.1.5, 2.6.1.57 | WP_035128742.1 or WP_035132155.1 or WP_035132852.1 | -
TRPS2: Tryptophan synthase (indole) | Indole + L-Serine => H2O + L-Tryptophan | cytosol | 4.2.1.20 | WP_035133233.1 | -